One subsystem of Lactobacillus reuteri strain KLR2003 (Tjmoutinho/Lactobacillus), a genome-scale metabolic model of Limosilactobacillus reuteri: 14 reactions and 18 genes.
The model file names no subsystems; reactions are grouped by the subsystem or pathway that their identifiers have in BiGG, VMH, KEGG or MetaCyc, so a group may be only a fragment of its pathway.

reaction | equation | compartment | EC | gene rule | PMID
ATP:D-ribose 5-phosphotransferase | ATP + D-Ribose ⇌ ADP + H+ + ribose-5-phosphate | cytosol | 2.7.1.15 | 1598_._297_._peg_._308 or 1598_._297_._peg_._599 | -
ATP:D-ribose-5-phosphate diphosphotransferase | ATP + ribose-5-phosphate ⇌ AMP + H+ + PRPP | cytosol | 2.7.6.1 | 1598_._297_._peg_._1369 or 1598_._297_._peg_._604 | -
D-Ribose 1,5-phosphomutase | Ribose 1-phosphate ⇌ ribose-5-phosphate | cytosol | 5.4.2.2, 5.4.2.7 | (1598_._297_._peg_._1349 or 1598_._297_._peg_._1406) or 1598_._297_._peg_._833 | -
ATP:2-dehydro-3-deoxy-D-gluconate 6-phosphotransferase | ATP + 2-keto-3-deoxygluconate ⇌ ADP + H+ + 2-Keto-3-deoxy-6-phosphogluconate | cytosol | 2.7.1.178, 2.7.1.45 | 1598_._297_._peg_._532 | -
2-Deoxy-D-ribose 1-phosphate 1,5-phosphomutase | deoxyribose-1-phosphate ⇌ deoxyribose-5-phosphate | cytosol | 5.4.2.7 | 1598_._297_._peg_._1349 or 1598_._297_._peg_._1406 | -
2-deoxy-D-ribose-5-phosphate acetaldehyde-lyase (D-glyceraldehyde-3-phosphate-forming) | deoxyribose-5-phosphate ⇌ Acetaldehyde + Glyceraldehyde3-phosphate | cytosol | 4.1.2.4 | 1598_._297_._peg_._1350 | -
Sedoheptulose-7-phosphate:D-glyceraldehyde-3-phosphate glycolaldehyde transferase | Glyceraldehyde3-phosphate + Sedoheptulose7-phosphate → ribose-5-phosphate + D-Xylulose5-phosphate | cytosol | 2.2.1.1 | - | -
D-Ribulose-5-phosphate 3-epimerase | D-Ribulose5-phosphate ⇌ D-Xylulose5-phosphate | cytosol | 5.1.3.1 | 1598_._297_._peg_._1124 or (1598_._297_._peg_._1537 or 1598_._297_._peg_._98) | -
D-Xylulose 5-phosphate D-glyceraldehyde-3-phosphate-lyase (adding phosphate; acetyl-phosphate-forming) | Phosphate + D-Xylulose5-phosphate → H2O + Glyceraldehyde3-phosphate + Acetylphosphate | cytosol | 4.1.2.22, 4.1.2.9 | 1598_._297_._peg_._2123 | -
Deoxyribokinase | ADP + H+ + deoxyribose-5-phosphate ⇌ ATP + Thyminose | cytosol | 2.7.1.15 | 1598_._297_._peg_._308 or 1598_._297_._peg_._599 | -
ATP:D-Gluconate 6-phosphotransferase | ATP + GLCN ⇌ ADP + H+ + 6-Phospho-D-gluconate | cytosol | 2.7.1.12 | (1598_._297_._peg_._12 or 1598_._297_._peg_._1992) or (1598_._297_._peg_._12 or 1598_._297_._peg_._1992) | -
6-Phospho-D-gluconate:NADP+ 2-oxidoreductase (decarboxylating) | NADP + 6-Phospho-D-gluconate → NADPH + CO2 + D-Ribulose5-phosphate | cytosol | 1.1.1.351, 1.1.1.44 | 1598_._297_._peg_._284 | -
beta-D-Glucose-6-phosphate:NADP+ 1-oxoreductase | NADP + beta-D-Glucose 6-phosphate ⇌ NADPH + H+ + 6-phospho-D-glucono-1-5-lactone | cytosol | 1.1.1.49 | 1598_._297_._peg_._283 | -
6-Phospho-D-glucono-1,5-lactone lactonohydrolase | H2O + 6-phospho-D-glucono-1-5-lactone → H+ + 6-Phospho-D-gluconate | cytosol | 3.1.1.31 | 1598_._297_._peg_._1401 | -

Genes: 1598_._297_._peg_._308, 1598_._297_._peg_._599, 1598_._297_._peg_._532, 1598_._297_._peg_._1124, 1598_._297_._peg_._1537, 1598_._297_._peg_._98, 1598_._297_._peg_._1401, 1598_._297_._peg_._1349, 1598_._297_._peg_._1406, 1598_._297_._peg_._1350, 1598_._297_._peg_._1369, 1598_._297_._peg_._604, 1598_._297_._peg_._284, 1598_._297_._peg_._2123, 1598_._297_._peg_._12, 1598_._297_._peg_._1992, 1598_._297_._peg_._283, 1598_._297_._peg_._833

Subsystem: Pentose phosphate pathway